Fluorobenzoate degradation in Escherichia coli KTE227
Subsystem of AGORA2 Escherichia coli KTE227, a genome-scale metabolic model of Escherichia coli KTE227, version 2.01. It holds 3 reactions and 1 gene.

1. 3-fluorocyclohexadiene-cis,cis-1,2-diol-1-carboxylate:NAD+oxidoreductase (decarboxylating) (3FCHDCOR)
   3-Fluorocyclohexadiene-cis,cis-1,2-diol-1-carboxylate + Nicotinamide adenine dinucleotide => 3-Fluorocatechol + Carbon dioxide + Nicotinamide adenine dinucleotide - reduced  (cytosol)
   Genes: WP_000347625.1

2. 4-fluorocyclohexadiene-cis,cis-1,2-diol-1-carboxylate:NAD+oxidoreductase (decarboxylating) (4FCHDCOR)
   4-Fluorocyclohexadiene-cis,cis-1,2-diol-1-carboxylate + Nicotinamide adenine dinucleotide <=> 4-Fluorocatechol + Carbon dioxide + Nicotinamide adenine dinucleotide - reduced  (cytosol)
   Genes: WP_000347625.1

3. 5-Fluorocyclohexadiene-cis,cis-1,2-diol-1-carboxylate:NAD+oxidoreductase (decarboxylating) (5FCHDCOR)
   5-Fluorocyclohexadiene-cis,cis-1,2-diol-1-carboxylate + Nicotinamide adenine dinucleotide <=> 4-Fluorocatechol + Carbon dioxide + Nicotinamide adenine dinucleotide - reduced  (cytosol)
   Genes: WP_000347625.1